Cardiolipin Biosynthesis CL(20:3(11Z,14Z,17Z)/14:0/20:3(11Z,14Z,17Z)/22:5(7Z,10Z,13Z,16Z,19Z)) (SMP0229099)

Organism: Homo sapiens
Category: Metabolite Pathway / Metabolic

Reactions among these elements:
1. Dihydroxyacetone phosphate + NADH => Glycerol 3-phosphate + NAD; enzyme: Glycerol-3-phosphate dehydrogenase [NAD(+)], cytoplasmic (GPD1)

Proteins:
Glycerol-3-phosphate dehydrogenase [NAD(+)], cytoplasmic (GPD1, P21695); 1-Acyl-sn-glycerol-3-phosphate acyltransferase epsilon (AGPAT5, Q9NUQ2); Phosphatidate cytidylyltransferase 2 (CDS2, O95674); CDP-diacylglycerol--glycerol-3-phosphate 3-phosphatidyltransferase, mitochondrial (PGS1, Q32NB8); Phosphatidylglycerophosphatase and protein-tyrosine phosphatase 1 (PTPMT1, Q8WUK0); Cardiolipin synthase (CRLS1, Q9UJA2); Glycerol-3-phosphate acyltransferase

Genes in the diagram:
GPAM

Metabolites:
Coenzyme A; Cytidine monophosphate; Cytidine triphosphate; Dihydroxyacetone phosphate; Eicosatrienoyl-CoA; Glycerol 3-phosphate; Hydrogen Ion; NAD; NADH; PG(16:0/16:0); Phosphate; Pyrophosphate; Tetradecanoyl-CoA ; Water

Summary:
Cardiolipin (CL) is an important component of the inner mitochondrial membrane where it constitutes about 20% of the total lipid composition. It is essential for the optimal function of numerous enzymes that are involved in mitochondrial energy metabolism (Wikipedia). Cardiolipin biosynthesis occurs mainly in the mitochondria, but there also exists an alternative synthesis route for CDP-diacylglycerol that takes place in the endoplasmic reticulum. This second route may supplement this pathway. All membrane-localized enzymes are coloured dark green in the image. First, dihydroxyacetone phosphate (or glycerone phosphate) from glycolysis is used by the cytosolic enzyme glycerol-3-phosphate dehydrogenase [NAD(+)] to synthesize sn-glycerol 3-phosphate. Second, the mitochondrial outer membrane enzyme glycerol-3-phosphate acyltransferase esterifies an acyl-group to the sn-1 position of sn-glycerol 3-phosphate to form 1-acyl-sn-glycerol 3-phosphate (lysophosphatidic acid or LPA). Third, the enzyme 1-acyl-sn-glycerol-3-phosphate acyltransferase converts LPA into phosphatidic acid (PA or 1,2-diacyl-sn-glycerol 3-phosphate) by esterifying an acyl-group to the sn-2 position of the glycerol backbone. PA is then transferred to the inner mitochondrial membrane to continue cardiolipin synthesis. Fourth, magnesium-dependent phosphatidate cytidylyltransferase catalyzes the conversion of PA into CDP-diacylglycerol. Fifth, CDP-diacylglycerol--glycerol-3-phosphate 3-phosphatidyltransferase synthesizes phosphatidylglycerophosphate (PGP). Sixth, phosphatidylglycerophosphatase and protein-tyrosine phosphatase dephosphorylates PGP to form phosphatidylglycerol (PG). Last, cardiolipin synthase catalyzes the synthesis of cardiolipin by transferring a phosphatidyl group from a second CDP-diacylglycerol to PG. It requires a divalent metal cation cofactor.

References:
PMID 16678169, PMID 21173190, PMID 22409430, PMID 16460752, PMID 24549054, PMID 7772607, PMID 14702039, PMID 17974005